acetate conversion to acetyl-CoA in Limosilactobacillus reuteri
Subsystem of I49 (AGStecher/OMM12-Resource), a genome-scale metabolic model of Limosilactobacillus reuteri. It holds 3 reactions.

1. Acetate:CoA ligase (AMP-forming) (rxn00175_c0), EC 6.2.1.1
   ATP + CoA + Acetate -> PPi + H+ + AMP + Acetyl-CoA  (cytosol)

2. ATP:acetate adenylyltransferase (rxn00226_c0), EC 6.2.1.1
   ATP + Acetate -> PPi + Acetyl adenylate  (cytosol)

3. acetyl adenylate:CoA acetyltransferase (rxn00176_c0), EC 6.2.1.1
   CoA + Acetyl adenylate -> H+ + AMP + Acetyl-CoA  (cytosol)